One subsystem of ecModel_batch (SysBioChalmers/EnzymeConstrained_humanModels), a genome-scale metabolic model of Homo sapiens: 998 reactions and 117 genes (part 1 of 5).

1. HMR_1287, EC 1.14.13.34
   H+ + leukotriene E4 + NADPH + O2 → 20-hydroxy-LTE4 + H2O + NADP+  (peroxisome)

2. (No1)
   20-hydroxy-LTE4 [peroxisome] + NAD+ [peroxisome] + 1.5288e-07 prot_P11766 [extracellular] → 20-oxo-LTE4 [peroxisome] + H+ [peroxisome] + NADH [peroxisome]
   Genes: ADH5

3. (arm)
   20-oxo-LTE4 + H2O + NAD+ → pmet_HMR_1289  (peroxisome)
   Genes: ALDH3A2 or ALDH2 or ALDH1B1 or ALDH9A1 or ALDH7A1

4. (No1)
   7.9365e-05 prot_P51648 [extracellular] + pmet_HMR_1289 [peroxisome] → 20-COOH-LTE4 [peroxisome] + 2 H+ [peroxisome] + NADH [peroxisome]
   Genes: ALDH3A2

5. (reversible) (arm)
   20-COOH-LTE4 + ATP + CoA → pmet_HMR_1290_REV  (peroxisome)
   Genes: ACSL4 or ACSL3 or ACSL1 or ACSL5

6. (reversible) (No1)
   0.0095785 prot_O60488 [extracellular] + pmet_HMR_1290_REV [peroxisome] → 20-COOH-LTE4-CoA [peroxisome] + AMP [peroxisome] + PPi [peroxisome]
   Genes: ACSL4

7. (arm)
   20-COOH-LTE4-CoA + AMP + PPi → pmet_HMR_1290  (peroxisome)
   Genes: ACSL4 or ACSL3 or ACSL1 or ACSL5

8. (No1)
   0.00023148 prot_O60488 [extracellular] + pmet_HMR_1290 [peroxisome] → 20-COOH-LTE4 [peroxisome] + ATP [peroxisome] + CoA [peroxisome]
   Genes: ACSL4

9. (No2)
   0.00023148 prot_O95573 [extracellular] + pmet_HMR_1290 [peroxisome] → 20-COOH-LTE4 [peroxisome] + ATP [peroxisome] + CoA [peroxisome]
   Genes: ACSL3

10. (No3)
   0.00023148 prot_P33121 [extracellular] + pmet_HMR_1290 [peroxisome] → 20-COOH-LTE4 [peroxisome] + ATP [peroxisome] + CoA [peroxisome]
   Genes: ACSL1

11. (No4)
   0.00023148 prot_Q9ULC5 [extracellular] + pmet_HMR_1290 [peroxisome] → 20-COOH-LTE4 [peroxisome] + ATP [peroxisome] + CoA [peroxisome]
   Genes: ACSL5

12. (arm)
   20-COOH-LTE4-CoA + O2 → pmet_HMR_1291  (peroxisome)
   Genes: ACOX3 or ACOX1

13. (No1)
   12.8601 prot_O15254 [extracellular] + pmet_HMR_1291 [peroxisome] → (18E)-20-oxo-20-CoA-LTE4 [peroxisome] + H2O2 [peroxisome]
   Genes: ACOX3

14. (No1)
   (18E)-20-oxo-20-CoA-LTE4 [peroxisome] + H2O [peroxisome] + 1.5288e-07 prot_P40939 [extracellular] + 1.5288e-07 prot_Q08426 [extracellular] + 1.5288e-07 prot_O75521 [extracellular] + 1.5288e-07 prot_P42126 [extracellular] → 18(R)-hydroxy-20-oxo-20-CoA-LTE4 [peroxisome]
   Genes: HADHA and EHHADH and ECI1 and ECI2

15. (No1)
   18(R)-hydroxy-20-oxo-20-CoA-LTE4 [peroxisome] + NAD+ [peroxisome] + 1.5288e-07 prot_Q08426 [extracellular] + 1.5288e-07 prot_P09110 [extracellular] + 1.5288e-07 prot_P51659 [extracellular] → 20-COOH-18-oxo-LTE4-CoA [peroxisome] + H+ [peroxisome] + NADH [peroxisome]
   Genes: ACAA1 and EHHADH and HSD17B4

16. (No1)
   20-COOH-18-oxo-LTE4-CoA [peroxisome] + CoA [peroxisome] + 1.8769e-05 prot_P09110 [extracellular] + 1.8769e-05 prot_Q9ULV0 [extracellular] → acetyl-CoA [peroxisome] + omega-COOH-dinor-LTE4-CoA [peroxisome]
   Genes: ACAA1 and MYO5B

17. (arm)
   O2 + omega-COOH-dinor-LTE4-CoA → pmet_HMR_1296  (peroxisome)
   Genes: ACOX3 or ACOX1

18. (No1)
   12.8601 prot_O15254 [extracellular] + pmet_HMR_1296 [peroxisome] → 18-COOH-(16E)-dinor-LTE5-CoA [peroxisome] + 7 H+ [peroxisome]
   Genes: ACOX3

19. (reversible) (arm)
   18-COOH-(16E)-dinor-LTE5-CoA + H+ + NADPH → pmet_HMR_1297_REV  (peroxisome)
   Genes: DECR1 or DECR2

20. (reversible) (No1)
   2.924e-05 prot_Q16698 [extracellular] + pmet_HMR_1297_REV [peroxisome] → 18-COOH-(15E)-dinor-LTE4-CoA [peroxisome] + NADP+ [peroxisome]
   Genes: DECR1

21. (arm)
   18-COOH-(15E)-dinor-LTE4-CoA + NADP+ → pmet_HMR_1297  (peroxisome)
   Genes: DECR1 or DECR2

22. (No1)
   6.4094e-05 prot_Q16698 [extracellular] + pmet_HMR_1297 [peroxisome] → 18-COOH-(16E)-dinor-LTE5-CoA [peroxisome] + H+ [peroxisome] + NADPH [peroxisome]
   Genes: DECR1

23. (No2)
   6.4094e-05 prot_Q9NUI1 [extracellular] + pmet_HMR_1297 [peroxisome] → 18-COOH-(16E)-dinor-LTE5-CoA [peroxisome] + H+ [peroxisome] + NADPH [peroxisome]
   Genes: DECR2

24. (reversible) (No1)
   18-COOH-(15E)-dinor-LTE4-CoA [peroxisome] + 1.5288e-07 prot_P40939 [extracellular] + 1.5288e-07 prot_Q08426 [extracellular] + 1.5288e-07 prot_O75521 [extracellular] + 1.5288e-07 prot_P42126 [extracellular] → 16e-18-oxo-18-CoA-dinor-LTE4 [peroxisome]
   Genes: HADHA and EHHADH and ECI1 and ECI2

25. (No1)
   16e-18-oxo-18-CoA-dinor-LTE4 [peroxisome] + 1.5288e-07 prot_P40939 [extracellular] + 1.5288e-07 prot_Q08426 [extracellular] + 1.5288e-07 prot_O75521 [extracellular] + 1.5288e-07 prot_P42126 [extracellular] → 18-COOH-(15E)-dinor-LTE4-CoA [peroxisome]
   Genes: HADHA and EHHADH and ECI1 and ECI2

26. (No1)
   16e-18-oxo-18-CoA-dinor-LTE4 [peroxisome] + H2O [peroxisome] + 1.5288e-07 prot_P40939 [extracellular] + 1.5288e-07 prot_Q08426 [extracellular] + 1.5288e-07 prot_O75521 [extracellular] + 1.5288e-07 prot_P42126 [extracellular] → 16(S)-hydroxy-18-oxo-18-CoA-LTE4 [peroxisome]
   Genes: HADHA and EHHADH and ECI1 and ECI2

27. (No1)
   16(S)-hydroxy-18-oxo-18-CoA-LTE4 [peroxisome] + NAD+ [peroxisome] + 1.5288e-07 prot_Q08426 [extracellular] + 1.5288e-07 prot_P09110 [extracellular] + 1.5288e-07 prot_P51659 [extracellular] → 16,18-oxo-18-CoA-dinor-LTE4 [peroxisome] + H+ [peroxisome] + NADH [peroxisome]
   Genes: ACAA1 and EHHADH and HSD17B4

28. (No1)
   16e-18-oxo-18-CoA-dinor-LTE4 [peroxisome] + CoA [peroxisome] + 1.8769e-05 prot_P09110 [extracellular] + 1.8769e-05 prot_Q9ULV0 [extracellular] → acetyl-CoA [peroxisome] + 5 H+ [peroxisome] + omega-COOH-tetranor-LTE3-CoA [peroxisome]
   Genes: ACAA1 and MYO5B

29. (arm)
   5 H+ + O2 + omega-COOH-tetranor-LTE3-CoA → pmet_HMR_1303  (peroxisome)
   Genes: ACOX3 or ACOX1

30. (No1)
   12.8601 prot_O15254 [extracellular] + pmet_HMR_1303 [peroxisome] → (13E)-tetranor-16-oxo-16-CoA-LTE4 [peroxisome] + H2O2 [peroxisome]
   Genes: ACOX3

31. (arm)
   (13E)-tetranor-16-oxo-16-CoA-LTE4 + H2O → pmet_HMR_1304  (peroxisome)
   Genes: ACOT7 or ACOT2 or ACOT1

32. (No1)
   8.4175e-07 prot_O00154 [extracellular] + pmet_HMR_1304 [peroxisome] → (13E)-tetranor-16-carboxy-LTE4 [peroxisome] + CoA [peroxisome] + H+ [peroxisome]
   Genes: ACOT7

33. (No2)
   8.4175e-07 prot_P49753 [extracellular] + pmet_HMR_1304 [peroxisome] → (13E)-tetranor-16-carboxy-LTE4 [peroxisome] + CoA [peroxisome] + H+ [peroxisome]
   Genes: ACOT2

34. (No3)
   8.4175e-07 prot_Q86TX2 [extracellular] + pmet_HMR_1304 [peroxisome] → (13E)-tetranor-16-carboxy-LTE4 [peroxisome] + CoA [peroxisome] + H+ [peroxisome]
   Genes: ACOT1

35. (No2)
   12.8601 prot_Q15067 [extracellular] + pmet_HMR_1303 [peroxisome] → (13E)-tetranor-16-oxo-16-CoA-LTE4 [peroxisome] + H2O2 [peroxisome]
   Genes: ACOX1

36. (reversible) (No2)
   2.924e-05 prot_Q9NUI1 [extracellular] + pmet_HMR_1297_REV [peroxisome] → 18-COOH-(15E)-dinor-LTE4-CoA [peroxisome] + NADP+ [peroxisome]
   Genes: DECR2

37. (No2)
   12.8601 prot_Q15067 [extracellular] + pmet_HMR_1296 [peroxisome] → 18-COOH-(16E)-dinor-LTE5-CoA [peroxisome] + 7 H+ [peroxisome]
   Genes: ACOX1

38. (reversible) (arm)
   H2O + omega-COOH-dinor-LTE4-CoA → pmet_HMR_1295_REV  (peroxisome)
   Genes: ACOT7 or ACOT2 or ACOT1

39. (reversible) (No1)
   8.4175e-07 prot_O00154 [extracellular] + pmet_HMR_1295_REV [peroxisome] → 18-COOH-LTE4 [peroxisome] + CoA [peroxisome] + H+ [peroxisome]
   Genes: ACOT7

40. (arm)
   18-COOH-LTE4 + CoA + H+ → pmet_HMR_1295  (peroxisome)
   Genes: ACOT7 or ACOT2 or ACOT1

41. (No1)
   8.4175e-07 prot_O00154 [extracellular] + pmet_HMR_1295 [peroxisome] → H2O [peroxisome] + omega-COOH-dinor-LTE4-CoA [peroxisome]
   Genes: ACOT7

42. (No2)
   8.4175e-07 prot_P49753 [extracellular] + pmet_HMR_1295 [peroxisome] → H2O [peroxisome] + omega-COOH-dinor-LTE4-CoA [peroxisome]
   Genes: ACOT2

43. (No3)
   8.4175e-07 prot_Q86TX2 [extracellular] + pmet_HMR_1295 [peroxisome] → H2O [peroxisome] + omega-COOH-dinor-LTE4-CoA [peroxisome]
   Genes: ACOT1

44. (reversible) (No2)
   8.4175e-07 prot_P49753 [extracellular] + pmet_HMR_1295_REV [peroxisome] → 18-COOH-LTE4 [peroxisome] + CoA [peroxisome] + H+ [peroxisome]
   Genes: ACOT2

45. (reversible) (No3)
   8.4175e-07 prot_Q86TX2 [extracellular] + pmet_HMR_1295_REV [peroxisome] → 18-COOH-LTE4 [peroxisome] + CoA [peroxisome] + H+ [peroxisome]
   Genes: ACOT1

46. (No2)
   12.8601 prot_Q15067 [extracellular] + pmet_HMR_1291 [peroxisome] → (18E)-20-oxo-20-CoA-LTE4 [peroxisome] + H2O2 [peroxisome]
   Genes: ACOX1

47. (reversible) (No2)
   0.0095785 prot_O95573 [extracellular] + pmet_HMR_1290_REV [peroxisome] → 20-COOH-LTE4-CoA [peroxisome] + AMP [peroxisome] + PPi [peroxisome]
   Genes: ACSL3

48. (reversible) (No3)
   0.0095785 prot_P33121 [extracellular] + pmet_HMR_1290_REV [peroxisome] → 20-COOH-LTE4-CoA [peroxisome] + AMP [peroxisome] + PPi [peroxisome]
   Genes: ACSL1

49. (reversible) (No4)
   0.0095785 prot_Q9ULC5 [extracellular] + pmet_HMR_1290_REV [peroxisome] → 20-COOH-LTE4-CoA [peroxisome] + AMP [peroxisome] + PPi [peroxisome]
   Genes: ACSL5

50. (No2)
   7.9365e-05 prot_P05091 [extracellular] + pmet_HMR_1289 [peroxisome] → 20-COOH-LTE4 [peroxisome] + 2 H+ [peroxisome] + NADH [peroxisome]
   Genes: ALDH2

51. (No3)
   7.9365e-05 prot_P30837 [extracellular] + pmet_HMR_1289 [peroxisome] → 20-COOH-LTE4 [peroxisome] + 2 H+ [peroxisome] + NADH [peroxisome]
   Genes: ALDH1B1

52. (No4)
   7.9365e-05 prot_P49189 [extracellular] + pmet_HMR_1289 [peroxisome] → 20-COOH-LTE4 [peroxisome] + 2 H+ [peroxisome] + NADH [peroxisome]
   Genes: ALDH9A1

53. (No5)
   7.9365e-05 prot_P49419 [extracellular] + pmet_HMR_1289 [peroxisome] → 20-COOH-LTE4 [peroxisome] + 2 H+ [peroxisome] + NADH [peroxisome]
   Genes: ALDH7A1

54. (arm)
   H2O + leukotriene A4 → pmet_HMR_1080  (cytosol)
   Genes: LTA4H or RNPEP

55. (No1)
   0.00013355 prot_P09960 [extracellular] + pmet_HMR_1080 [cytosol] → leukotriene B4 [cytosol]
   Genes: LTA4H

56. (arm)
   leukotriene B4 + NAD+ → pmet_HMR_1100  (cytosol)
   Genes: DHRS4 or CBR1 or CBR3

57. (No1)
   1.1292e-06 prot_Q9BTZ2 [extracellular] + pmet_HMR_1100 [cytosol] → 12-keto-LTB4 [cytosol] + H+ [cytosol] + NADH [cytosol]
   Genes: DHRS4

58. (No1)
   12-keto-LTB4 [cytosol] + H+ [cytosol] + NADPH [cytosol] + O2 [cytosol] + 0.0006065 prot_Q9HBI6 [extracellular] → 12-oxo-20-hydroxy-LTB4 [cytosol] + H2O [cytosol] + NADP+ [cytosol]
   Genes: CYP4F11

59. (No1)
   12-oxo-20-hydroxy-LTB4 [cytosol] + H+ [cytosol] + NADPH [cytosol] + O2 [cytosol] + 0.0006065 prot_Q9HBI6 [extracellular] → 12-oxo-20-dihydroxy-LTB4 [cytosol] + H2O [cytosol] + NADP+ [cytosol]
   Genes: CYP4F11

60. (No1)
   12-oxo-20-dihydroxy-LTB4 [cytosol] + H+ [cytosol] + NADPH [cytosol] + O2 [cytosol] + 0.0006065 prot_Q9HBI6 [extracellular] → 12-oxo-20-trihydroxy-LTB4 [cytosol] + H2O [cytosol] + NADP+ [cytosol]
   Genes: CYP4F11

61. (arm)
   12-keto-LTB4 + GSH → pmet_HMR_1119  (cytosol)
   Genes: MGST1 or GSTP1 or MGST2 or GSTZ1 or GSTM3 or MGST3 or PTGES or GSTO1 or GSTM4 or GSTA4 or GSTK1

62. (No1)
   2.0276e-07 prot_P10620 [extracellular] + pmet_HMR_1119 [cytosol] → 12-oxo-c-LTB3 [cytosol]
   Genes: MGST1

63. (reversible) (arm)
   12-oxo-c-LTB3 → pmet_HMR_1119_REV  (cytosol)
   Genes: MGST1 or GSTP1 or MGST2 or GSTZ1 or GSTM3 or MGST3 or PTGES or GSTO1 or GSTM4 or GSTA4 or GSTK1

64. (reversible) (No1)
   2.8935e-08 prot_P10620 [extracellular] + pmet_HMR_1119_REV [cytosol] → 12-keto-LTB4 [cytosol] + GSH [cytosol]
   Genes: MGST1

65. (arm)
   12-keto-LTB4 + H+ + NADH → pmet_HMR_1228  (cytosol)
   Genes: PTGR1 or HSD17B12

66. (No1)
   3.7037e-06 prot_Q14914 [extracellular] + pmet_HMR_1228 [cytosol] → 10,11-dihydro-12-oxo-LTB4 [cytosol] + NAD+ [cytosol]
   Genes: PTGR1

67. (arm)
   10,11-dihydro-12-oxo-LTB4 + H+ + NADPH → pmet_HMR_1231  (cytosol)
   Genes: DHRS4 or CBR1 or CBR3

68. (No1)
   1.5518e-06 prot_Q9BTZ2 [extracellular] + pmet_HMR_1231 [cytosol] → 10,11-dihydro-LTB4 [cytosol] + NADP+ [cytosol]
   Genes: DHRS4

69. (No1)
   10,11-dihydro-LTB4 [cytosol] + H+ [cytosol] + NADPH [cytosol] + O2 [cytosol] + 0.0006065 prot_Q9HBI6 [extracellular] → 20-OH-10,11-dihydro-LTB4 [cytosol] + H2O [cytosol] + NADP+ [cytosol]
   Genes: CYP4F11

70. (No1)
   20-OH-10,11-dihydro-LTB4 [cytosol] + H+ [cytosol] + NADPH [cytosol] + O2 [cytosol] + 0.0006065 prot_Q9HBI6 [extracellular] → 10,11-dihydro-20-dihydroxy-LTB4 [cytosol] + H2O [cytosol] + NADP+ [cytosol]
   Genes: CYP4F11

71. (No1)
   10,11-dihydro-20-dihydroxy-LTB4 [cytosol] + H+ [cytosol] + NADPH [cytosol] + O2 [cytosol] + 0.0006065 prot_Q9HBI6 [extracellular] → 10,11-dihydro-20-trihydroxy-LTB4 [cytosol] + H2O [cytosol] + NADP+ [cytosol]
   Genes: CYP4F11

72. HMR_1241
   10,11-dihydro-20-trihydroxy-LTB4 → 20-COOH-10,11-dihydro-LTB4 + H+ + H2O  (cytosol)

73. (reversible)
   20-COOH-10,11-dihydro-LTB4 + H+ + H2O → 10,11-dihydro-20-trihydroxy-LTB4  (cytosol)

74. (arm)
   20-COOH-10,11-dihydro-LTB4 + NADP+ → pmet_HMR_1244  (cytosol)
   Genes: DHRS4 or CBR1 or CBR3

75. (No1)
   1.1431e-06 prot_Q9BTZ2 [extracellular] + pmet_HMR_1244 [cytosol] → 20-COOH-LTB4 [cytosol] + H+ [cytosol] + NADPH [cytosol]
   Genes: DHRS4

76. (arm)
   20-COOH-LTB4 + 2 H+ + NADH → pmet_HMR_1132  (cytosol)
   Genes: ALDH3A2 or ALDH2 or ALDH1B1 or ALDH9A1 or ALDH7A1

77. (No1)
   1.1574e-06 prot_P51648 [extracellular] + pmet_HMR_1132 [cytosol] → 20-oxo-LTB4 [cytosol] + H2O [cytosol] + NAD+ [cytosol]
   Genes: ALDH3A2

78. (reversible) (No1)
   20-oxo-LTB4 [cytosol] + H+ [cytosol] + NADH [cytosol] + 5.4466e-07 prot_P11766 [extracellular] → 20-OH-LTB4 [cytosol] + NAD+ [cytosol]
   Genes: ADH5

79. (No1)
   20-OH-LTB4 [cytosol] + NAD+ [cytosol] + 1.5288e-07 prot_P11766 [extracellular] → 20-oxo-LTB4 [cytosol] + H+ [cytosol] + NADH [cytosol]
   Genes: ADH5

80. (reversible) (arm)
   20-oxo-LTB4 + H2O + NAD+ → pmet_HMR_1132_REV  (cytosol)
   Genes: ALDH3A2 or ALDH2 or ALDH1B1 or ALDH9A1 or ALDH7A1

81. (reversible) (No1)
   7.9365e-05 prot_P51648 [extracellular] + pmet_HMR_1132_REV [cytosol] → 20-COOH-LTB4 [cytosol] + 2 H+ [cytosol] + NADH [cytosol]
   Genes: ALDH3A2

82. (arm)
   20-COOH-LTB4 + ATP + CoA → pmet_HMR_1248  (cytosol)
   Genes: ACSL4 or ACSL3 or ACSL1 or ACSL5

83. (No1)
   0.0095785 prot_O60488 [extracellular] + pmet_HMR_1248 [cytosol] → 20-CoA-20-oxo-LTB4 [cytosol] + AMP [cytosol] + PPi [cytosol]
   Genes: ACSL4

84. (reversible) (arm)
   20-CoA-20-oxo-LTB4 + AMP + PPi → pmet_HMR_1248_REV  (cytosol)
   Genes: ACSL4 or ACSL3 or ACSL1 or ACSL5

85. (reversible) (No1)
   0.00023148 prot_O60488 [extracellular] + pmet_HMR_1248_REV [cytosol] → 20-COOH-LTB4 [cytosol] + ATP [cytosol] + CoA [cytosol]
   Genes: ACSL4

86. (reversible) (No2)
   0.00023148 prot_O95573 [extracellular] + pmet_HMR_1248_REV [cytosol] → 20-COOH-LTB4 [cytosol] + ATP [cytosol] + CoA [cytosol]
   Genes: ACSL3

87. (reversible) (No3)
   0.00023148 prot_P33121 [extracellular] + pmet_HMR_1248_REV [cytosol] → 20-COOH-LTB4 [cytosol] + ATP [cytosol] + CoA [cytosol]
   Genes: ACSL1

88. (reversible) (No4)
   0.00023148 prot_Q9ULC5 [extracellular] + pmet_HMR_1248_REV [cytosol] → 20-COOH-LTB4 [cytosol] + ATP [cytosol] + CoA [cytosol]
   Genes: ACSL5

89. (No2)
   0.0095785 prot_O95573 [extracellular] + pmet_HMR_1248 [cytosol] → 20-CoA-20-oxo-LTB4 [cytosol] + AMP [cytosol] + PPi [cytosol]
   Genes: ACSL3

90. (No3)
   0.0095785 prot_P33121 [extracellular] + pmet_HMR_1248 [cytosol] → 20-CoA-20-oxo-LTB4 [cytosol] + AMP [cytosol] + PPi [cytosol]
   Genes: ACSL1

91. (No4)
   0.0095785 prot_Q9ULC5 [extracellular] + pmet_HMR_1248 [cytosol] → 20-CoA-20-oxo-LTB4 [cytosol] + AMP [cytosol] + PPi [cytosol]
   Genes: ACSL5

92. (reversible) (No2)
   7.9365e-05 prot_P05091 [extracellular] + pmet_HMR_1132_REV [cytosol] → 20-COOH-LTB4 [cytosol] + 2 H+ [cytosol] + NADH [cytosol]
   Genes: ALDH2

93. (reversible) (No3)
   7.9365e-05 prot_P30837 [extracellular] + pmet_HMR_1132_REV [cytosol] → 20-COOH-LTB4 [cytosol] + 2 H+ [cytosol] + NADH [cytosol]
   Genes: ALDH1B1

94. (reversible) (No4)
   7.9365e-05 prot_P49189 [extracellular] + pmet_HMR_1132_REV [cytosol] → 20-COOH-LTB4 [cytosol] + 2 H+ [cytosol] + NADH [cytosol]
   Genes: ALDH9A1

95. (reversible) (No5)
   7.9365e-05 prot_P49419 [extracellular] + pmet_HMR_1132_REV [cytosol] → 20-COOH-LTB4 [cytosol] + 2 H+ [cytosol] + NADH [cytosol]
   Genes: ALDH7A1

96. (No1)
   20-OH-LTB4 [cytosol] + H+ [cytosol] + NADPH [cytosol] + O2 [cytosol] + 0.0006065 prot_Q9HBI6 [extracellular] → 20-dihydroxy-LTB4 [cytosol] + H2O [cytosol] + NADP+ [cytosol]
   Genes: CYP4F11

97. (No1)
   20-dihydroxy-LTB4 [cytosol] + H+ [cytosol] + NADPH [cytosol] + O2 [cytosol] + 0.0006065 prot_Q9HBI6 [extracellular] → 20-trihydroxy-LTB4 [cytosol] + H2O [cytosol] + NADP+ [cytosol]
   Genes: CYP4F11

98. (No2)
   1.1574e-06 prot_P05091 [extracellular] + pmet_HMR_1132 [cytosol] → 20-oxo-LTB4 [cytosol] + H2O [cytosol] + NAD+ [cytosol]
   Genes: ALDH2

99. (No3)
   1.1574e-06 prot_P30837 [extracellular] + pmet_HMR_1132 [cytosol] → 20-oxo-LTB4 [cytosol] + H2O [cytosol] + NAD+ [cytosol]
   Genes: ALDH1B1

100. (No4)
   1.1574e-06 prot_P49189 [extracellular] + pmet_HMR_1132 [cytosol] → 20-oxo-LTB4 [cytosol] + H2O [cytosol] + NAD+ [cytosol]
   Genes: ALDH9A1

101. (No5)
   1.1574e-06 prot_P49419 [extracellular] + pmet_HMR_1132 [cytosol] → 20-oxo-LTB4 [cytosol] + H2O [cytosol] + NAD+ [cytosol]
   Genes: ALDH7A1

102. (No2)
   1.1431e-06 prot_P16152 [extracellular] + pmet_HMR_1244 [cytosol] → 20-COOH-LTB4 [cytosol] + H+ [cytosol] + NADPH [cytosol]
   Genes: CBR1

103. (No3)
   1.1431e-06 prot_O75828 [extracellular] + pmet_HMR_1244 [cytosol] → 20-COOH-LTB4 [cytosol] + H+ [cytosol] + NADPH [cytosol]
   Genes: CBR3

104. (reversible) (arm)
   10,11-dihydro-LTB4 + ATP + CoA → pmet_HMR_1263_REV  (cytosol)
   Genes: ACSL4 or ACSL3 or ACSL1 or ACSL5

105. (reversible) (No1)
   0.0095785 prot_O60488 [extracellular] + pmet_HMR_1263_REV [cytosol] → 10,11-dihydro-LTB4-CoA [cytosol] + AMP [cytosol] + PPi [cytosol]
   Genes: ACSL4

106. (arm)
   10,11-dihydro-LTB4-CoA + AMP + PPi → pmet_HMR_1263  (cytosol)
   Genes: ACSL4 or ACSL3 or ACSL1 or ACSL5

107. (No1)
   0.00023148 prot_O60488 [extracellular] + pmet_HMR_1263 [cytosol] → 10,11-dihydro-LTB4 [cytosol] + ATP [cytosol] + CoA [cytosol]
   Genes: ACSL4

108. (No2)
   0.00023148 prot_O95573 [extracellular] + pmet_HMR_1263 [cytosol] → 10,11-dihydro-LTB4 [cytosol] + ATP [cytosol] + CoA [cytosol]
   Genes: ACSL3

109. (No3)
   0.00023148 prot_P33121 [extracellular] + pmet_HMR_1263 [cytosol] → 10,11-dihydro-LTB4 [cytosol] + ATP [cytosol] + CoA [cytosol]
   Genes: ACSL1

110. (No4)
   0.00023148 prot_Q9ULC5 [extracellular] + pmet_HMR_1263 [cytosol] → 10,11-dihydro-LTB4 [cytosol] + ATP [cytosol] + CoA [cytosol]
   Genes: ACSL5

111. (reversible) (No2)
   0.0095785 prot_O95573 [extracellular] + pmet_HMR_1263_REV [cytosol] → 10,11-dihydro-LTB4-CoA [cytosol] + AMP [cytosol] + PPi [cytosol]
   Genes: ACSL3

112. (reversible) (No3)
   0.0095785 prot_P33121 [extracellular] + pmet_HMR_1263_REV [cytosol] → 10,11-dihydro-LTB4-CoA [cytosol] + AMP [cytosol] + PPi [cytosol]
   Genes: ACSL1

113. (reversible) (No4)
   0.0095785 prot_Q9ULC5 [extracellular] + pmet_HMR_1263_REV [cytosol] → 10,11-dihydro-LTB4-CoA [cytosol] + AMP [cytosol] + PPi [cytosol]
   Genes: ACSL5

114. (No2)
   1.5518e-06 prot_P16152 [extracellular] + pmet_HMR_1231 [cytosol] → 10,11-dihydro-LTB4 [cytosol] + NADP+ [cytosol]
   Genes: CBR1

115. (No3)
   1.5518e-06 prot_O75828 [extracellular] + pmet_HMR_1231 [cytosol] → 10,11-dihydro-LTB4 [cytosol] + NADP+ [cytosol]
   Genes: CBR3

116. (reversible) (arm)
   10,11-dihydro-12-oxo-LTB4 + H+ + NADPH → pmet_HMR_1280_REV  (cytosol)
   Genes: DHRS4 or CBR1 or CBR3

117. (reversible) (No1)
   1.5518e-06 prot_Q9BTZ2 [extracellular] + pmet_HMR_1280_REV [cytosol] → 10,11-dihydro-12-epi-LTB4 [cytosol] + NADP+ [cytosol]
   Genes: DHRS4

118. (arm)
   10,11-dihydro-12-epi-LTB4 + NADP+ → pmet_HMR_1280  (cytosol)
   Genes: DHRS4 or CBR1 or CBR3

119. (No1)
   1.1431e-06 prot_Q9BTZ2 [extracellular] + pmet_HMR_1280 [cytosol] → 10,11-dihydro-12-oxo-LTB4 [cytosol] + H+ [cytosol] + NADPH [cytosol]
   Genes: DHRS4

120. (No2)
   1.1431e-06 prot_P16152 [extracellular] + pmet_HMR_1280 [cytosol] → 10,11-dihydro-12-oxo-LTB4 [cytosol] + H+ [cytosol] + NADPH [cytosol]
   Genes: CBR1

121. (No3)
   1.1431e-06 prot_O75828 [extracellular] + pmet_HMR_1280 [cytosol] → 10,11-dihydro-12-oxo-LTB4 [cytosol] + H+ [cytosol] + NADPH [cytosol]
   Genes: CBR3

122. (reversible) (No2)
   1.5518e-06 prot_P16152 [extracellular] + pmet_HMR_1280_REV [cytosol] → 10,11-dihydro-12-epi-LTB4 [cytosol] + NADP+ [cytosol]
   Genes: CBR1

123. (reversible) (No3)
   1.5518e-06 prot_O75828 [extracellular] + pmet_HMR_1280_REV [cytosol] → 10,11-dihydro-12-epi-LTB4 [cytosol] + NADP+ [cytosol]
   Genes: CBR3

124. (No2)
   4.7893e-05 prot_Q53GQ0 [extracellular] + pmet_HMR_1228 [cytosol] → 10,11-dihydro-12-oxo-LTB4 [cytosol] + NAD+ [cytosol]
   Genes: HSD17B12

125. (No1)
   GSH [cytosol] + leukotriene A4 [cytosol] + 2.3148e-05 prot_Q16873 [extracellular] → leukotriene C4 [cytosol]
   Genes: LTC4S

126. (arm)
   H2O + leukotriene C4 → pmet_HMR_4796  (cytosol)
   Genes: GGT1 or GGT7 or GGTLC3

127. (No1)
   2.4155e-07 prot_P19440 [extracellular] + pmet_HMR_4796 [cytosol] → glutamate [cytosol] + LTD4 [cytosol]
   Genes: GGT1

128. (No2)
   2.4155e-07 prot_Q9UJ14 [extracellular] + pmet_HMR_4796 [cytosol] → glutamate [cytosol] + LTD4 [cytosol]
   Genes: GGT7

129. (No3)
   2.4155e-07 prot_B5MD39 [extracellular] + pmet_HMR_4796 [cytosol] → glutamate [cytosol] + LTD4 [cytosol]
   Genes: GGTLC3

130. (reversible) (No2)
   2.8935e-08 prot_P09211 [extracellular] + pmet_HMR_1119_REV [cytosol] → 12-keto-LTB4 [cytosol] + GSH [cytosol]
   Genes: GSTP1

131. (reversible) (No3)
   2.8935e-08 prot_Q99735 [extracellular] + pmet_HMR_1119_REV [cytosol] → 12-keto-LTB4 [cytosol] + GSH [cytosol]
   Genes: MGST2

132. (reversible) (No4)
   2.8935e-08 prot_O43708 [extracellular] + pmet_HMR_1119_REV [cytosol] → 12-keto-LTB4 [cytosol] + GSH [cytosol]
   Genes: GSTZ1

133. (reversible) (No5)
   2.8935e-08 prot_P21266 [extracellular] + pmet_HMR_1119_REV [cytosol] → 12-keto-LTB4 [cytosol] + GSH [cytosol]
   Genes: GSTM3

134. (reversible) (No6)
   2.8935e-08 prot_O14880 [extracellular] + pmet_HMR_1119_REV [cytosol] → 12-keto-LTB4 [cytosol] + GSH [cytosol]
   Genes: MGST3

135. (reversible) (No7)
   3.7037e-06 prot_O14684 [extracellular] + pmet_HMR_1119_REV [cytosol] → 12-keto-LTB4 [cytosol] + GSH [cytosol]
   Genes: PTGES

136. (reversible) (No8)
   2.8935e-08 prot_P78417 [extracellular] + pmet_HMR_1119_REV [cytosol] → 12-keto-LTB4 [cytosol] + GSH [cytosol]
   Genes: GSTO1

137. (reversible) (No9)
   2.8935e-08 prot_Q03013 [extracellular] + pmet_HMR_1119_REV [cytosol] → 12-keto-LTB4 [cytosol] + GSH [cytosol]
   Genes: GSTM4

138. (reversible) (No10)
   2.8935e-08 prot_O15217 [extracellular] + pmet_HMR_1119_REV [cytosol] → 12-keto-LTB4 [cytosol] + GSH [cytosol]
   Genes: GSTA4

139. (reversible) (No11)
   2.8935e-08 prot_Q9Y2Q3 [extracellular] + pmet_HMR_1119_REV [cytosol] → 12-keto-LTB4 [cytosol] + GSH [cytosol]
   Genes: GSTK1

140. (reversible) (arm)
   12-oxo-c-LTB3 + H+ + NADPH → pmet_HMR_1123_REV  (cytosol)
   Genes: DHRS4 or CBR1 or CBR3

141. (reversible) (No1)
   1.5518e-06 prot_Q9BTZ2 [extracellular] + pmet_HMR_1123_REV [cytosol] → 10,11-dihydro-12R-hydroxy-LTC4 [cytosol] + NADP+ [cytosol]
   Genes: DHRS4

142. (arm)
   10,11-dihydro-12R-hydroxy-LTC4 + NADP+ → pmet_HMR_1123  (cytosol)
   Genes: DHRS4 or CBR1 or CBR3

143. (No1)
   1.1431e-06 prot_Q9BTZ2 [extracellular] + pmet_HMR_1123 [cytosol] → 12-oxo-c-LTB3 [cytosol] + H+ [cytosol] + NADPH [cytosol]
   Genes: DHRS4

144. (No2)
   1.1431e-06 prot_P16152 [extracellular] + pmet_HMR_1123 [cytosol] → 12-oxo-c-LTB3 [cytosol] + H+ [cytosol] + NADPH [cytosol]
   Genes: CBR1

145. (No3)
   1.1431e-06 prot_O75828 [extracellular] + pmet_HMR_1123 [cytosol] → 12-oxo-c-LTB3 [cytosol] + H+ [cytosol] + NADPH [cytosol]
   Genes: CBR3

146. (reversible) (No2)
   1.5518e-06 prot_P16152 [extracellular] + pmet_HMR_1123_REV [cytosol] → 10,11-dihydro-12R-hydroxy-LTC4 [cytosol] + NADP+ [cytosol]
   Genes: CBR1

147. (reversible) (No3)
   1.5518e-06 prot_O75828 [extracellular] + pmet_HMR_1123_REV [cytosol] → 10,11-dihydro-12R-hydroxy-LTC4 [cytosol] + NADP+ [cytosol]
   Genes: CBR3

148. (No2)
   2.0276e-07 prot_P09211 [extracellular] + pmet_HMR_1119 [cytosol] → 12-oxo-c-LTB3 [cytosol]
   Genes: GSTP1

149. (No3)
   2.0276e-07 prot_Q99735 [extracellular] + pmet_HMR_1119 [cytosol] → 12-oxo-c-LTB3 [cytosol]
   Genes: MGST2

150. (No4)
   2.0276e-07 prot_O43708 [extracellular] + pmet_HMR_1119 [cytosol] → 12-oxo-c-LTB3 [cytosol]
   Genes: GSTZ1

151. (No5)
   2.0276e-07 prot_P21266 [extracellular] + pmet_HMR_1119 [cytosol] → 12-oxo-c-LTB3 [cytosol]
   Genes: GSTM3

152. (No6)
   2.0276e-07 prot_O14880 [extracellular] + pmet_HMR_1119 [cytosol] → 12-oxo-c-LTB3 [cytosol]
   Genes: MGST3

153. (No7)
   3.7037e-06 prot_O14684 [extracellular] + pmet_HMR_1119 [cytosol] → 12-oxo-c-LTB3 [cytosol]
   Genes: PTGES

154. (No8)
   2.0276e-07 prot_P78417 [extracellular] + pmet_HMR_1119 [cytosol] → 12-oxo-c-LTB3 [cytosol]
   Genes: GSTO1

155. (No9)
   2.0276e-07 prot_Q03013 [extracellular] + pmet_HMR_1119 [cytosol] → 12-oxo-c-LTB3 [cytosol]
   Genes: GSTM4

156. (No10)
   2.0276e-07 prot_O15217 [extracellular] + pmet_HMR_1119 [cytosol] → 12-oxo-c-LTB3 [cytosol]
   Genes: GSTA4

157. (No11)
   2.0276e-07 prot_Q9Y2Q3 [extracellular] + pmet_HMR_1119 [cytosol] → 12-oxo-c-LTB3 [cytosol]
   Genes: GSTK1

158. (No2)
   1.1292e-06 prot_P16152 [extracellular] + pmet_HMR_1100 [cytosol] → 12-keto-LTB4 [cytosol] + H+ [cytosol] + NADH [cytosol]
   Genes: CBR1

159. (No3)
   1.1292e-06 prot_O75828 [extracellular] + pmet_HMR_1100 [cytosol] → 12-keto-LTB4 [cytosol] + H+ [cytosol] + NADH [cytosol]
   Genes: CBR3

160. (No1)
   H+ [cytosol] + leukotriene B4 [cytosol] + NADPH [cytosol] + O2 [cytosol] + 0.0006065 prot_Q9HBI6 [extracellular] → 20-OH-LTB4 [cytosol] + H2O [cytosol] + NADP+ [cytosol]
   Genes: CYP4F11

161. (No2)
   pmet_HMR_1080 [cytosol] + 1.8643e-05 prot_Q9H4A4 [extracellular] → leukotriene B4 [cytosol]
   Genes: RNPEP

162. (arm)
   H+ + leukotriene C4 → pmet_HMR_1084  (extracellular)
   Genes: GGT1 or GGT7

163. (No1)
   2.4155e-07 prot_P19440 + pmet_HMR_1084 → 5-L-gamma-glutamyl + LTD4  (extracellular)
   Genes: GGT1

164. (No2)
   2.4155e-07 prot_Q9UJ14 + pmet_HMR_1084 → 5-L-gamma-glutamyl + LTD4  (extracellular)
   Genes: GGT7

165. (arm)
   leukotriene B4 + NAD+ → pmet_HMR_1101  (mitochondria)
   Genes: DHRS4 or CBR1 or CBR3

166. (No1)
   1.1292e-06 prot_Q9BTZ2 [extracellular] + pmet_HMR_1101 [mitochondria] → 12-keto-LTB4 [mitochondria] + H+ [mitochondria] + NADH [mitochondria]
   Genes: DHRS4

167. (arm)
   12-keto-LTB4 + GSH → pmet_HMR_1120  (mitochondria)
   Genes: MGST1 or GSTP1 or MGST2 or GSTZ1 or GSTM3 or MGST3 or PTGES or GSTO1 or GSTM4 or GSTA4 or GSTK1

168. (No1)
   2.0276e-07 prot_P10620 [extracellular] + pmet_HMR_1120 [mitochondria] → 12-oxo-c-LTB3 [mitochondria]
   Genes: MGST1

169. (reversible) (arm)
   12-oxo-c-LTB3 → pmet_HMR_1120_REV  (mitochondria)
   Genes: MGST1 or GSTP1 or MGST2 or GSTZ1 or GSTM3 or MGST3 or PTGES or GSTO1 or GSTM4 or GSTA4 or GSTK1

170. (reversible) (No1)
   2.8935e-08 prot_P10620 [extracellular] + pmet_HMR_1120_REV [mitochondria] → 12-keto-LTB4 [mitochondria] + GSH [mitochondria]
   Genes: MGST1

171. (arm)
   12-keto-LTB4 + H+ + NADH → pmet_HMR_1229  (mitochondria)
   Genes: PTGR1 or HSD17B12

172. (No1)
   3.7037e-06 prot_Q14914 [extracellular] + pmet_HMR_1229 [mitochondria] → 10,11-dihydro-12-oxo-LTB4 [mitochondria] + NAD+ [mitochondria]
   Genes: PTGR1

173. (arm)
   10,11-dihydro-12-oxo-LTB4 + H+ + NADPH → pmet_HMR_1232  (mitochondria)
   Genes: DHRS4 or CBR1 or CBR3

174. (No1)
   1.5518e-06 prot_Q9BTZ2 [extracellular] + pmet_HMR_1232 [mitochondria] → 10,11-dihydro-LTB4 [mitochondria] + NADP+ [mitochondria]
   Genes: DHRS4

175. (reversible) (arm)
   10,11-dihydro-LTB4 + ATP + CoA → pmet_HMR_1264_REV  (mitochondria)
   Genes: ACSL4 or ACSL3 or ACSL1 or ACSL5

176. (reversible) (No1)
   0.0095785 prot_O60488 [extracellular] + pmet_HMR_1264_REV [mitochondria] → 10,11-dihydro-LTB4-CoA [mitochondria] + AMP [mitochondria] + PPi [mitochondria]
   Genes: ACSL4

177. (arm)
   10,11-dihydro-LTB4-CoA + AMP + PPi → pmet_HMR_1264  (mitochondria)
   Genes: ACSL4 or ACSL3 or ACSL1 or ACSL5

178. (No1)
   0.00023148 prot_O60488 [extracellular] + pmet_HMR_1264 [mitochondria] → 10,11-dihydro-LTB4 [mitochondria] + ATP [mitochondria] + CoA [mitochondria]
   Genes: ACSL4

179. (No2)
   0.00023148 prot_O95573 [extracellular] + pmet_HMR_1264 [mitochondria] → 10,11-dihydro-LTB4 [mitochondria] + ATP [mitochondria] + CoA [mitochondria]
   Genes: ACSL3

180. (No3)
   0.00023148 prot_P33121 [extracellular] + pmet_HMR_1264 [mitochondria] → 10,11-dihydro-LTB4 [mitochondria] + ATP [mitochondria] + CoA [mitochondria]
   Genes: ACSL1

181. (No4)
   0.00023148 prot_Q9ULC5 [extracellular] + pmet_HMR_1264 [mitochondria] → 10,11-dihydro-LTB4 [mitochondria] + ATP [mitochondria] + CoA [mitochondria]
   Genes: ACSL5

182. (arm)
   10,11-dihydro-LTB4-CoA + O2 → pmet_HMR_1270  (mitochondria)
   Genes: ACOX3 or ACOX1

183. (No1)
   12.8601 prot_O15254 [extracellular] + pmet_HMR_1270 [mitochondria] → 5(S),12(R)-dihydroxy-eicosa-2,8-trans-6,14-cis-tetraenoyl-CoA [mitochondria] + H2O2 [mitochondria]
   Genes: ACOX3

184. (No1)
   5(S),12(R)-dihydroxy-eicosa-2,8-trans-6,14-cis-tetraenoyl-CoA [mitochondria] + H2O [mitochondria] + 4.9017e-08 prot_P30084 [extracellular] + 4.9017e-08 prot_P40939 [extracellular] + 4.9017e-08 prot_Q08426 [extracellular] → 3(S),5(S),12(R)-trihydroxy-eicosa-8-trans-6,14-cis-trienoyl-CoA [mitochondria]
   Genes: HADHA and EHHADH and ECHS1

185. (No1)
   3(S),5(S),12(R)-trihydroxy-eicosa-8-trans-6,14-cis-trienoyl-CoA [mitochondria] + NAD+ [mitochondria] + 1.5288e-07 prot_P40939 [extracellular] + 1.5288e-07 prot_Q16836 [extracellular] + 1.5288e-07 prot_Q99714 [extracellular] → 3-oxo-5(S),12(R)-dihydroxy-eicosa-8-trans-6,14-cis-trienoyl-CoA [mitochondria] + H+ [mitochondria] + NADH [mitochondria]
   Genes: HSD17B10 and HADHA and HADH

186. (No1)
   3-oxo-5(S),12(R)-dihydroxy-eicosa-8-trans-6,14-cis-trienoyl-CoA [mitochondria] + CoA [mitochondria] + 1.8769e-05 prot_P40939 [extracellular] + 1.8769e-05 prot_P42765 [extracellular] + 1.8769e-05 prot_P55084 [extracellular] → 3(S),10(R)-OH-octadeca-6-trans-4,12-cis-trienoyl-CoA [mitochondria] + acetyl-CoA [mitochondria]
   Genes: HADHA and HADHB and ACAA2

187. (arm)
   3(S),10(R)-OH-octadeca-6-trans-4,12-cis-trienoyl-CoA + H2O → pmet_HMR_1278  (mitochondria)
   Genes: ACOT7 or ACOT2 or ACOT1

188. (No1)
   8.4175e-07 prot_O00154 [extracellular] + pmet_HMR_1278 [mitochondria] → 3(S),10(R)-OH-octadeca-6-trans-4,12-cis-trienoate [mitochondria] + CoA [mitochondria] + H+ [mitochondria]
   Genes: ACOT7

189. (No2)
   8.4175e-07 prot_P49753 [extracellular] + pmet_HMR_1278 [mitochondria] → 3(S),10(R)-OH-octadeca-6-trans-4,12-cis-trienoate [mitochondria] + CoA [mitochondria] + H+ [mitochondria]
   Genes: ACOT2

190. (No3)
   8.4175e-07 prot_Q86TX2 [extracellular] + pmet_HMR_1278 [mitochondria] → 3(S),10(R)-OH-octadeca-6-trans-4,12-cis-trienoate [mitochondria] + CoA [mitochondria] + H+ [mitochondria]
   Genes: ACOT1

191. (No2)
   12.8601 prot_Q15067 [extracellular] + pmet_HMR_1270 [mitochondria] → 5(S),12(R)-dihydroxy-eicosa-2,8-trans-6,14-cis-tetraenoyl-CoA [mitochondria] + H2O2 [mitochondria]
   Genes: ACOX1

192. (reversible) (No2)
   0.0095785 prot_O95573 [extracellular] + pmet_HMR_1264_REV [mitochondria] → 10,11-dihydro-LTB4-CoA [mitochondria] + AMP [mitochondria] + PPi [mitochondria]
   Genes: ACSL3

193. (reversible) (No3)
   0.0095785 prot_P33121 [extracellular] + pmet_HMR_1264_REV [mitochondria] → 10,11-dihydro-LTB4-CoA [mitochondria] + AMP [mitochondria] + PPi [mitochondria]
   Genes: ACSL1

194. (reversible) (No4)
   0.0095785 prot_Q9ULC5 [extracellular] + pmet_HMR_1264_REV [mitochondria] → 10,11-dihydro-LTB4-CoA [mitochondria] + AMP [mitochondria] + PPi [mitochondria]
   Genes: ACSL5

195. (No2)
   1.5518e-06 prot_P16152 [extracellular] + pmet_HMR_1232 [mitochondria] → 10,11-dihydro-LTB4 [mitochondria] + NADP+ [mitochondria]
   Genes: CBR1

196. (No3)
   1.5518e-06 prot_O75828 [extracellular] + pmet_HMR_1232 [mitochondria] → 10,11-dihydro-LTB4 [mitochondria] + NADP+ [mitochondria]
   Genes: CBR3

197. (reversible) (arm)
   10,11-dihydro-12-oxo-LTB4 + H+ + NADPH → pmet_HMR_1281_REV  (mitochondria)
   Genes: DHRS4 or CBR1 or CBR3

198. (reversible) (No1)
   1.5518e-06 prot_Q9BTZ2 [extracellular] + pmet_HMR_1281_REV [mitochondria] → 10,11-dihydro-12-epi-LTB4 [mitochondria] + NADP+ [mitochondria]
   Genes: DHRS4

199. (arm)
   10,11-dihydro-12-epi-LTB4 + NADP+ → pmet_HMR_1281  (mitochondria)
   Genes: DHRS4 or CBR1 or CBR3

200. (No1)
   1.1431e-06 prot_Q9BTZ2 [extracellular] + pmet_HMR_1281 [mitochondria] → 10,11-dihydro-12-oxo-LTB4 [mitochondria] + H+ [mitochondria] + NADPH [mitochondria]
   Genes: DHRS4

201. (No2)
   1.1431e-06 prot_P16152 [extracellular] + pmet_HMR_1281 [mitochondria] → 10,11-dihydro-12-oxo-LTB4 [mitochondria] + H+ [mitochondria] + NADPH [mitochondria]
   Genes: CBR1

202. (No3)
   1.1431e-06 prot_O75828 [extracellular] + pmet_HMR_1281 [mitochondria] → 10,11-dihydro-12-oxo-LTB4 [mitochondria] + H+ [mitochondria] + NADPH [mitochondria]
   Genes: CBR3

203. (reversible) (No2)
   1.5518e-06 prot_P16152 [extracellular] + pmet_HMR_1281_REV [mitochondria] → 10,11-dihydro-12-epi-LTB4 [mitochondria] + NADP+ [mitochondria]
   Genes: CBR1

204. (reversible) (No3)
   1.5518e-06 prot_O75828 [extracellular] + pmet_HMR_1281_REV [mitochondria] → 10,11-dihydro-12-epi-LTB4 [mitochondria] + NADP+ [mitochondria]
   Genes: CBR3

205. (No2)
   4.7893e-05 prot_Q53GQ0 [extracellular] + pmet_HMR_1229 [mitochondria] → 10,11-dihydro-12-oxo-LTB4 [mitochondria] + NAD+ [mitochondria]
   Genes: HSD17B12

206. (reversible) (No2)
   2.8935e-08 prot_P09211 [extracellular] + pmet_HMR_1120_REV [mitochondria] → 12-keto-LTB4 [mitochondria] + GSH [mitochondria]
   Genes: GSTP1

207. (reversible) (No3)
   2.8935e-08 prot_Q99735 [extracellular] + pmet_HMR_1120_REV [mitochondria] → 12-keto-LTB4 [mitochondria] + GSH [mitochondria]
   Genes: MGST2

208. (reversible) (No4)
   2.8935e-08 prot_O43708 [extracellular] + pmet_HMR_1120_REV [mitochondria] → 12-keto-LTB4 [mitochondria] + GSH [mitochondria]
   Genes: GSTZ1

209. (reversible) (No5)
   2.8935e-08 prot_P21266 [extracellular] + pmet_HMR_1120_REV [mitochondria] → 12-keto-LTB4 [mitochondria] + GSH [mitochondria]
   Genes: GSTM3

210. (reversible) (No6)
   2.8935e-08 prot_O14880 [extracellular] + pmet_HMR_1120_REV [mitochondria] → 12-keto-LTB4 [mitochondria] + GSH [mitochondria]
   Genes: MGST3

211. (reversible) (No7)
   3.7037e-06 prot_O14684 [extracellular] + pmet_HMR_1120_REV [mitochondria] → 12-keto-LTB4 [mitochondria] + GSH [mitochondria]
   Genes: PTGES

212. (reversible) (No8)
   2.8935e-08 prot_P78417 [extracellular] + pmet_HMR_1120_REV [mitochondria] → 12-keto-LTB4 [mitochondria] + GSH [mitochondria]
   Genes: GSTO1

213. (reversible) (No9)
   2.8935e-08 prot_Q03013 [extracellular] + pmet_HMR_1120_REV [mitochondria] → 12-keto-LTB4 [mitochondria] + GSH [mitochondria]
   Genes: GSTM4

214. (reversible) (No10)
   2.8935e-08 prot_O15217 [extracellular] + pmet_HMR_1120_REV [mitochondria] → 12-keto-LTB4 [mitochondria] + GSH [mitochondria]
   Genes: GSTA4

215. (reversible) (No11)
   2.8935e-08 prot_Q9Y2Q3 [extracellular] + pmet_HMR_1120_REV [mitochondria] → 12-keto-LTB4 [mitochondria] + GSH [mitochondria]
   Genes: GSTK1

Subsystem: Leukotriene metabolism